Sialic Acid Metabolism in Desulfovibrio desulfuricans
Subsystem of Desulfovibrio desulfuricans G20 SEED model (ModelSEED/ProjectNotebooks), a genome-scale metabolic model of Desulfovibrio desulfuricans. It holds 6 reactions and 6 genes.

- Acetyl-CoA + D-Glucosamine1-phosphate -> CoA + H+ + N-Acetyl-D-glucosamine1-phosphate in the cytosol. Acetyl-CoA:D-glucosamine-1-phosphate N-acetyltransferase (EC 2.3.1.157), encoded by peg.462.
- UTP + N-Acetyl-D-glucosamine1-phosphate <-> PPi + UDP-N-acetylglucosamine in the cytosol. UTP:N-acetyl-alpha-D-glucosamine-1-phosphate uridylyltransferase (EC 2.7.7.23), encoded by peg.462.
- UDP-N-acetylglucosamine <-> UDP-N-acetyl-D-mannosamine in the cytosol. UDP-N-acetyl-D-glucosamine 2-epimerase (EC 5.1.3.14), encoded by peg.3054.
- H2O + Phosphoenolpyruvate + N-Acetyl-D-mannosamine -> Phosphate + H+ + Neu5Ac in the cytosol. N-Acetylneuraminate pyruvate-lyase (pyruvate-phosphorylating) (EC 2.5.1.56), encoded by peg.1963 or peg.2566.
- CTP + Neu5Ac -> PPi + CMP-N-acetylneuraminate in the cytosol. CTP:N-acylneuraminate cytidylyltransferase (EC 2.7.7.43), encoded by peg.3089.
- D-Glucosamine1-phosphate <-> D-Glucosamine phosphate in the cytosol. D-Glucosamine 1-phosphate 1,6-phosphomutase (EC 5.4.2.10), encoded by peg.724.